KBase model GCF_000317305.3: Lysine biosynthesis
Organism: Mycolicibacterium neoaurum VKM Ac-1815D
8 reactions and 6 genes.
The model file names no subsystems; reactions are grouped by the subsystem or pathway that their identifiers have in BiGG, VMH, KEGG or MetaCyc, so a group may be only a fragment of its pathway.

- L-2-Amino-6-oxopimelate -> H2O + H+ + tetrahydrodipicolinate in the cytosol. rxn03012 (EC 3.5.99.-), no gene assigned.
- CoA + N-Succinyl-L-2-amino-6-oxopimelate -> H2O + Succinyl-CoA + tetrahydrodipicolinate in the cytosol. Succinyl-CoA:2,3,4,5-tetrahydropyridine-2,6-dicarboxylate N-succinyltransferase (EC 2.3.1.117), encoded by D174_RS20430.
- H2O + N-Succinyl-L-2,6-diaminopimelate <-> Succinate + LL-2,6-Diaminopimelate in the cytosol. N-Succinyl-LL-2,6-diaminoheptanedioate amidohydrolase (EC 3.5.1.18), encoded by D174_RS20425.
- LL-2,6-Diaminopimelate <-> meso-2,6-Diaminopimelate in the cytosol. LL-2,6-Diaminoheptanedioate 2-epimerase (EC 5.1.1.7), encoded by D174_RS11685.
- ATP + meso-2,6-Diaminopimelate + UDP-N-acetylmuramoyl-L-alanyl-D-glutamate -> ADP + Phosphate + H+ + UDP-N-acetylmuramoyl-L-alanyl-D-gamma-glutamyl-meso-2-6-diaminopimelate in the cytosol. UDP-N-acetylmuramoyl-L-alanyl-D-glutamate:(L)-meso-2,6-diaminoheptanedioate gamma-ligase (ADP-forming) (EC 6.3.2.13), encoded by D174_RS17440.
- ATP + Ala-Ala + UDP-N-acetylmuramoyl-L-alanyl-D-gamma-glutamyl-meso-2-6-diaminopimelate -> ADP + Phosphate + H+ + UDP-N-acetylmuramoyl-L-alanyl-D-glutamyl-6-carboxy-L-lysyl-D-alanyl- D-alanine in the cytosol. UDP-N-acetylmuramoyl-L-alanyl-D-glutamyl-meso-2,6-diaminoheptanedioate:D-alanyl-D-alanine ligase(ADP-forming) (EC 6.3.2.10, 6.3.2.15), no gene assigned.
- H+ + meso-2,6-Diaminopimelate -> CO2 + L-Lysine in the cytosol. meso-2,6-diaminoheptanedioate carboxy-lyase (L-lysine-forming) (EC 4.1.1.20), encoded by D174_RS19880 and D174_RS02450.
- NADPH + H+ + Dihydrodipicolinate -> NADP + tetrahydrodipicolinate in the cytosol. 2,3,4,5-Tetrahydrodipicolinate:NADP+ oxidoreductase (EC 1.3.1.26), no gene assigned.